Glycine, serine, alanine, and threonine metabolism in Staphylococcus aureus subsp aureus VRS2
Subsystem of AGORA2 Staphylococcus aureus subsp aureus VRS2, a genome-scale metabolic model of Staphylococcus aureus subsp aureus VRS2, version 2.01. It holds 21 reactions and 22 genes.

1. aspartate kinase, irreversible (ASPKi)
   L-aspartate + ATP -> 4-Phospho-L-aspartate + ADP  (cytosol)
   Genes: 1116215.3.1254.peg or 1116215.3.1318.peg

2. aspartate-semialdehyde dehydrogenase (ASAD), EC 1.2.1.11
   L-Aspartate 4-semialdehyde + Nicotinamide adenine dinucleotide phosphate + hydrogenphosphate <-> 4-Phospho-L-aspartate + proton + Nicotinamide adenine dinucleotide phosphate - reduced  (cytosol)
   Genes: 1116215.3.1319_2.peg
   MetaNetX MNXR832

3. choline dehydrogenase (CHOLD), EC 1.1.1.-, 1.1.1.1
   Choline + Nicotinamide adenine dinucleotide -> betaine aldehyde + proton + Nicotinamide adenine dinucleotide - reduced  (cytosol)
   Genes: MQC_RS18015
   Rhea 33054; KEGG R08557; MetaNetX MNXR96697

4. betaine-aldehyde dehydrogenase (BETALDHx), EC 1.2.1.8
   betaine aldehyde + Water + Nicotinamide adenine dinucleotide -> glycine betaine + 2 proton + Nicotinamide adenine dinucleotide - reduced  (cytosol)
   Genes: MQC_RS18020
   Rhea 15308; KEGG R02565; MetaNetX MNXR96237

5. betaine-aldehyde dehydrogenase (BETALDHy), EC 1.2.1.8
   betaine aldehyde + Water + Nicotinamide adenine dinucleotide phosphate -> glycine betaine + 2 proton + Nicotinamide adenine dinucleotide phosphate - reduced  (cytosol)
   Genes: MQC_RS18020
   Rhea 30070; KEGG R02566; MetaNetX MNXR96238

6. glycerate dehydrogenase (GLYD), EC 1.1.1.29
   proton + 3-hydroxypyruvate + Nicotinamide adenine dinucleotide - reduced <-> D-glycerate + Nicotinamide adenine dinucleotide  (cytosol)
   Genes: MQC_RS16480 or MQC_RS09510
   MetaNetX MNXR2769

7. Glycerate dehydrogenase (NADP) (GLYDy), EC 1.1.1.79, 1.1.1.81
   proton + 3-hydroxypyruvate + Nicotinamide adenine dinucleotide phosphate - reduced <-> D-glycerate + Nicotinamide adenine dinucleotide phosphate  (cytosol)
   Genes: MQC_RS16480 or MQC_RS09510
   MetaNetX MNXR3016

8. homoserine dehydrogenase (NADH) (HSDx), EC 1.1.1.3
   L-homoserine + Nicotinamide adenine dinucleotide <-> L-Aspartate 4-semialdehyde + proton + Nicotinamide adenine dinucleotide - reduced  (cytosol)
   Genes: 1116215.3.1255.peg
   MetaNetX MNXR3044

9. homoserine dehydrogenase (NADPH) (HSDy), EC 1.1.1.3
   L-homoserine + Nicotinamide adenine dinucleotide phosphate <-> L-Aspartate 4-semialdehyde + proton + Nicotinamide adenine dinucleotide phosphate - reduced  (cytosol)
   Genes: 1116215.3.1255.peg
   MetaNetX MNXR3045

10. homoserine kinase (HSK), EC 2.7.1.39
   ATP + L-homoserine -> ADP + proton + O-phosphonato-L-homoserine(2-)  (cytosol)
   Genes: 1116215.3.1257_6.peg
   Rhea 13988; KEGG R01771; MetaNetX MNXR100737

11. Threonine Synthase (THRS), EC 4.2.3.1
   Water + O-phosphonato-L-homoserine(2-) -> hydrogenphosphate + L-threonine  (cytosol)
   Genes: 1116215.3.1256.peg
   KEGG R01466; MetaNetX MNXR104846

12. Threonine aldolase (THRAi)
   L-threonine -> Acetaldehyde + Glycine  (cytosol)
   Genes: 1116215.3.1243.peg

13. glycine-cleavage complex (GCCa), EC 1.4.4.2
   Glycine + proton + Lipoylprotein -> S-Aminomethyldihydrolipoylprotein + Carbon dioxide  (cytosol)
   Genes: MQC_RS12975 or MQC_RS12980
   MetaNetX MNXR55549

14. glycine cleavage complex (GCCb), EC 2.1.2.10
   S-Aminomethyldihydrolipoylprotein + 5,6,7,8-Tetrahydrofolate -> Dihydrolipolprotein + 5,10-Methylenetetrahydrofolate + Ammonium  (cytosol)
   Genes: MQC_RS09375 and MQC_RS12985
   MetaNetX MNXR82977

15. glycine-cleavage complex (GCCc), EC 1.8.1.4
   Dihydrolipolprotein + Nicotinamide adenine dinucleotide -> proton + Lipoylprotein + Nicotinamide adenine dinucleotide - reduced  (cytosol)
   Genes: (unknown gene and MQC_RS09375) or (MQC_RS09375 and MQC_RS12975 and MQC_RS12980)
   MetaNetX MNXR2572

16. Glycine Hydroxymethyltransferase, Reversible (GHMT2r), EC 2.1.2.1
   L-serine + 5,6,7,8-Tetrahydrofolate <-> Glycine + Water + 5,10-Methylenetetrahydrofolate  (cytosol)
   Genes: 1116215.3.1939.peg
   Rhea 15484; KEGG R00945; MetaNetX MNXR100142

17. glycine C-acetyltransferase irreversible (GLYATi)
   Acetyl-CoA + Glycine -> L-2-amino-3-oxobutanoic acid + Coenzyme A  (cytosol)
   Genes: 1116215.3.477_4.peg

18. L-threonine dehydrogenase (THRD), EC 1.1.1.103
   Nicotinamide adenine dinucleotide + L-threonine -> L-2-amino-3-oxobutanoic acid + proton + Nicotinamide adenine dinucleotide - reduced  (cytosol)
   Genes: 1116215.3.480.peg
   MetaNetX MNXR69968

19. L-Threonine Deaminase (THRD_L), EC 4.3.1.19
   L-threonine -> 2-Oxobutanoate + Ammonium  (cytosol)
   Genes: 1116215.3.1363_2.peg or 1116215.3.1888_3.peg
   KEGG R00996; MetaNetX MNXR104714

20. Phosphoserine Transaminase (PSERT), EC 2.6.1.52
   3-phosphonatooxypyruvate(3-) + L-glutamate -> 2-Oxoglutarate + O-Phospho-L-serine  (cytosol)
   Genes: 1116215.3.1639_3.peg
   Rhea 14332; KEGG R04173; MetaNetX MNXR103225

21. Phosphoserine Phosphatase (L-Serine) (PSP_L), EC 3.1.3.3
   Water + O-Phospho-L-serine -> hydrogenphosphate + L-serine  (cytosol)
   Genes: 1116215.3.1641_4.peg
   Rhea 21211; KEGG R00582; MetaNetX MNXR103260